A KEGG organism pathway
Organism: Arthrobacter sp. PAMC25564 (Prokaryotes > Bacteria > Actinomycetota > Arthrobacter) (part 1 of 3)
Derived from the reference map by orthology, which does not show that the pathway is active here.

## Reaction sequence 1
Step 1: Pyruvate <=> (S)-2-Acetolactate. (S)-2-Acetolactate + CO2 <=> 2 Pyruvate (R00226, EC 2.2.1.6). Catalysed by acetolactate synthase I/II/III large subunit: E5206_09630, E5206_18505; acetolactate synthase I/III small subunit: ilvN (E5206_09635).
Step 2: (S)-2-Acetolactate <=> 3-Hydroxy-3-methyl-2-oxobutanoic acid (R05071, EC 1.1.1.86). Catalysed by ketol-acid reductoisomerase: ilvC (E5206_09640).
Step 3: 3-Hydroxy-3-methyl-2-oxobutanoic acid <=> (R)-2,3-Dihydroxy-3-methylbutanoate. (R)-2,3-Dihydroxy-3-methylbutanoate + NADP+ <=> 3-Hydroxy-3-methyl-2-oxobutanoic acid + NADPH + H+ (R04440, EC 1.1.1.86). Catalysed by ketol-acid reductoisomerase: ilvC.
* Alternative to steps 2-3: (S)-2-Acetolactate => (R)-2,3-Dihydroxy-3-methylbutanoate. (R)-2,3-Dihydroxy-3-methylbutanoate + NADP+ <=> (S)-2-Acetolactate + NADPH + H+ (R04439, EC 1.1.1.86). Catalysed by ketol-acid reductoisomerase: ilvC.
Step 4: (R)-2,3-Dihydroxy-3-methylbutanoate <=> 3-Methyl-2-oxobutanoic acid. (R)-2,3-Dihydroxy-3-methylbutanoate <=> 3-Methyl-2-oxobutanoic acid + H2O (R04441, EC 4.2.1.9). Catalysed by dihydroxy-acid dehydratase: ilvD (E5206_09625).
Step 5: 3-Methyl-2-oxobutanoic acid <=> L-Valine. L-Valine + 2-Oxoglutarate <=> 3-Methyl-2-oxobutanoic acid + L-Glutamate (R01214, EC 2.6.1.42). Catalysed by branched-chain amino acid aminotransferase: E5206_09680.
Step 6: New starting compound: 2-Oxobutanoate <=> (S)-2-Aceto-2-hydroxybutanoate. Pyruvate + 2-Oxobutanoate <=> (S)-2-Aceto-2-hydroxybutanoate + CO2 (R08648, EC 2.2.1.6). Catalysed by acetolactate synthase I/II/III large subunit: E5206_09630, E5206_18505; acetolactate synthase I/III small subunit: ilvN.
Step 7: (S)-2-Aceto-2-hydroxybutanoate <=> (R)-3-Hydroxy-3-methyl-2-oxopentanoate (R05069, EC 1.1.1.86). Catalysed by ketol-acid reductoisomerase: ilvC.
Step 8: (R)-3-Hydroxy-3-methyl-2-oxopentanoate <=> (R)-2,3-Dihydroxy-3-methylpentanoate. (R)-2,3-Dihydroxy-3-methylpentanoate + NADP+ <=> (R)-3-Hydroxy-3-methyl-2-oxopentanoate + NADPH + H+ (R05068, EC 1.1.1.86). Catalysed by ketol-acid reductoisomerase: ilvC.
Step 9: (R)-2,3-Dihydroxy-3-methylpentanoate <=> (S)-3-Methyl-2-oxopentanoic acid. (R)-2,3-Dihydroxy-3-methylpentanoate <=> (S)-3-Methyl-2-oxopentanoic acid + H2O (R05070, EC 4.2.1.9). Catalysed by dihydroxy-acid dehydratase: ilvD.
Step 10: (S)-3-Methyl-2-oxopentanoic acid <=> L-Isoleucine. L-Isoleucine + 2-Oxoglutarate <=> (S)-3-Methyl-2-oxopentanoic acid + L-Glutamate (R02199, EC 2.6.1.42). Catalysed by branched-chain amino acid aminotransferase: E5206_09680.

## Reaction sequence 2
Step 1: 5-Phospho-alpha-D-ribose 1-diphosphate <=> 1-(5-Phospho-D-ribosyl)-ATP. 1-(5-Phospho-D-ribosyl)-ATP + Diphosphate <=> ATP + 5-Phospho-alpha-D-ribose 1-diphosphate (R01071, EC 2.4.2.17). Catalysed by ATP phosphoribosyltransferase: E5206_15040.
Step 2: 1-(5-Phospho-D-ribosyl)-ATP <=> Phosphoribosyl-AMP. 1-(5-Phospho-D-ribosyl)-ATP + H2O <=> Phosphoribosyl-AMP + Diphosphate (R04035, EC 3.6.1.31). Catalysed by phosphoribosyl-ATP pyrophosphohydrolase: E5206_15045.
Step 3: Phosphoribosyl-AMP <=> 5-(5-Phospho-D-ribosylaminoformimino)-1-(5-phosphoribosyl)-imidazole-4-carboxamide. Phosphoribosyl-AMP + H2O <=> 5-(5-Phospho-D-ribosylaminoformimino)-1-(5-phosphoribosyl)-imidazole-4-carboxamide (R04037, EC 3.5.4.19). Catalysed by phosphoribosyl-AMP cyclohydrolase: hisI (E5206_15025).
Step 4: 5-(5-Phospho-D-ribosylaminoformimino)-1-(5-phosphoribosyl)-imidazole-4-carboxamide <=> N-(5'-Phospho-D-1'-ribulosylformimino)-5-amino-1-(5''-phospho-D-ribosyl)-4-imidazolecarboxamide (R04640, EC 5.3.1.16). Catalysed by phosphoribosyl isomerase A: priA (E5206_16160).
Step 5: N-(5'-Phospho-D-1'-ribulosylformimino)-5-amino-1-(5''-phospho-D-ribosyl)-4-imidazolecarboxamide <=> D-erythro-1-(Imidazol-4-yl)glycerol 3-phosphate. N-(5'-Phospho-D-1'-ribulosylformimino)-5-amino-1-(5''-phospho-D-ribosyl)-4-imidazolecarboxamide + L-Glutamine <=> D-erythro-1-(Imidazol-4-yl)glycerol 3-phosphate + 1-(5'-Phosphoribosyl)-5-amino-4-imidazolecarboxamide + L-Glutamate (R04558, EC 4.3.2.10). Catalysed by imidazole glycerol-phosphate synthase subunit HisF: hisF (E5206_15035); imidazole glycerol-phosphate synthase subunit HisH: hisH (E5206_16165).
Step 6: D-erythro-1-(Imidazol-4-yl)glycerol 3-phosphate <=> 3-(Imidazol-4-yl)-2-oxopropyl phosphate. D-erythro-1-(Imidazol-4-yl)glycerol 3-phosphate <=> 3-(Imidazol-4-yl)-2-oxopropyl phosphate + H2O (R03457, EC 4.2.1.19). Catalysed by imidazoleglycerol-phosphate dehydratase: hisB (E5206_16170).
Step 7: 3-(Imidazol-4-yl)-2-oxopropyl phosphate <=> L-Histidinol phosphate. L-Histidinol phosphate + 2-Oxoglutarate <=> 3-(Imidazol-4-yl)-2-oxopropyl phosphate + L-Glutamate (R03243, EC 2.6.1.9). Catalysed by histidinol-phosphate aminotransferase: E5206_03695, E5206_16175.
Step 8: L-Histidinol phosphate <=> L-Histidinol. L-Histidinol phosphate + H2O <=> L-Histidinol + Orthophosphate (R03013, EC 3.1.3.15). Catalysed by histidinol-phosphatase: hisN (E5206_08610).
Step 9: L-Histidinol <=> L-Histidinal. L-Histidinol + NAD+ <=> L-Histidinal + NADH + H+ (R03012, EC 1.1.1.23). Catalysed by histidinol dehydrogenase: hisD (E5206_15510).
Step 10: L-Histidinal <=> L-Histidine. L-Histidinal + H2O + NAD+ <=> L-Histidine + NADH + H+ (R01163, EC 1.1.1.23). Catalysed by histidinol dehydrogenase: hisD.

## Reaction sequence 3
Step 1: Phosphoenolpyruvate + D-Erythrose 4-phosphate <=> 2-Dehydro-3-deoxy-D-arabino-heptonate 7-phosphate. Phosphoenolpyruvate + D-Erythrose 4-phosphate + H2O <=> 2-Dehydro-3-deoxy-D-arabino-heptonate 7-phosphate + Orthophosphate (R01826, EC 2.5.1.54). Catalysed by 3-deoxy-7-phosphoheptulonate synthase: E5206_05765, E5206_15665.
Step 2: 2-Dehydro-3-deoxy-D-arabino-heptonate 7-phosphate <=> 3-Dehydroquinate. 2-Dehydro-3-deoxy-D-arabino-heptonate 7-phosphate <=> 3-Dehydroquinate + Orthophosphate (R03083, EC 4.2.3.4). Catalysed by 3-dehydroquinate synthase: E5206_11845.
Step 3: 3-Dehydroquinate <=> 3-Dehydroshikimate. 3-Dehydroquinate <=> 3-Dehydroshikimate + H2O (R03084, EC 4.2.1.10). Catalysed by 3-dehydroquinate dehydratase II: aroQ (E5206_05595).
Step 4: 3-Dehydroshikimate <=> Shikimate. Shikimate + NADP+ <=> 3-Dehydroshikimate + NADPH + H+ (R02413, EC 1.1.1.25). Catalysed by shikimate dehydrogenase: E5206_07415.
Step 5: Shikimate <=> Shikimate 3-phosphate. ATP + Shikimate <=> ADP + Shikimate 3-phosphate (R02412, EC 2.7.1.71). Catalysed by shikimate kinase: E5206_11840.
Step 6: Shikimate 3-phosphate <=> 5-O-(1-Carboxyvinyl)-3-phosphoshikimate. Phosphoenolpyruvate + Shikimate 3-phosphate <=> Orthophosphate + 5-O-(1-Carboxyvinyl)-3-phosphoshikimate (R03460, EC 2.5.1.19). Catalysed by 3-phosphoshikimate 1-carboxyvinyltransferase: aroA (E5206_08630).
Step 7: 5-O-(1-Carboxyvinyl)-3-phosphoshikimate <=> Chorismate. 5-O-(1-Carboxyvinyl)-3-phosphoshikimate <=> Chorismate + Orthophosphate (R01714, EC 4.2.3.5). Catalysed by chorismate synthase: aroC (E5206_11835).

## Reaction sequence 4
Step 1: L-Aspartate <=> 4-Phospho-L-aspartate. ATP + L-Aspartate <=> ADP + 4-Phospho-L-aspartate (R00480, EC 2.7.2.4). Catalysed by aspartate kinase: E5206_00825.
Step 2: 4-Phospho-L-aspartate <=> L-Aspartate 4-semialdehyde. L-Aspartate 4-semialdehyde + Orthophosphate + NADP+ <=> 4-Phospho-L-aspartate + NADPH + H+ (R02291, EC 1.2.1.11). Catalysed by aspartate-semialdehyde dehydrogenase: asd (E5206_06840).
Step 3: L-Aspartate 4-semialdehyde <=> L-Homoserine. L-Homoserine + NAD+ <=> L-Aspartate 4-semialdehyde + NADH + H+ (R01773, EC 1.1.1.3). Catalysed by homoserine dehydrogenase: E5206_08800. Alternatively: L-Homoserine + NADP+ <=> L-Aspartate 4-semialdehyde + NADPH + H+ (R01775, EC 1.1.1.3). Catalysed by homoserine dehydrogenase: E5206_08800.
Step 4: L-Homoserine <=> O-Phospho-L-homoserine. ATP + L-Homoserine <=> ADP + O-Phospho-L-homoserine (R01771, EC 2.7.1.39). Catalysed by homoserine kinase: E5206_08810.
Step 5: O-Phospho-L-homoserine <=> L-Threonine. O-Phospho-L-homoserine + H2O <=> L-Threonine + Orthophosphate (R01466, EC 4.2.3.1). Catalysed by threonine synthase: E5206_08805.

## Reaction sequence 5
Step 1: 3-Methyl-2-oxobutanoic acid + Acetyl-CoA <=> alpha-Isopropylmalate. alpha-Isopropylmalate + CoA <=> Acetyl-CoA + 3-Methyl-2-oxobutanoic acid + H2O (R01213, EC 2.3.3.13). Catalysed by 2-isopropylmalate synthase: leuA (E5206_12085).
Step 2: alpha-Isopropylmalate <=> (2R,3S)-3-Isopropylmalate. alpha-Isopropylmalate <=> 2-Isopropylmaleate + H2O (R03968, EC 4.2.1.33). Catalysed by 3-isopropylmalate/(R)-2-methylmalate dehydratase large subunit: leuC (E5206_09960); 3-isopropylmalate/(R)-2-methylmalate dehydratase small subunit: leuD (E5206_09965). Then: (2R,3S)-3-Isopropylmalate <=> 2-Isopropylmaleate + H2O (R04001, EC 4.2.1.33). Catalysed by 3-isopropylmalate/(R)-2-methylmalate dehydratase large subunit: leuC; 3-isopropylmalate/(R)-2-methylmalate dehydratase small subunit: leuD.
Step 3: (2R,3S)-3-Isopropylmalate => 4-Methyl-2-oxopentanoate. (2R,3S)-3-Isopropylmalate + NAD+ <=> (2S)-2-Isopropyl-3-oxosuccinate + NADH + H+ (R04426, EC 1.1.1.85). Catalysed by 3-isopropylmalate dehydrogenase: E5206_09675. Then: 4-Methyl-2-oxopentanoate + CO2 <=> (2S)-2-Isopropyl-3-oxosuccinate (R01652). Non-enzymatic.

## Reaction sequence 6
Step 1: D-Glucose 1-phosphate <=> dTDP-glucose. dTTP + D-Glucose 1-phosphate <=> Diphosphate + dTDP-glucose (R02328, EC 2.7.7.24). Catalysed by glucose-1-phosphate thymidylyltransferase: rfbA (E5206_08435).
Step 2: dTDP-glucose <=> dTDP-4-oxo-6-deoxy-D-glucose. dTDP-glucose <=> dTDP-4-oxo-6-deoxy-D-glucose + H2O (R06513, EC 4.2.1.46). Catalysed by dTDP-glucose 4,6-dehydratase: rfbB (E5206_08475), E5206_13800.
Step 3: dTDP-4-oxo-6-deoxy-D-glucose <=> dTDP-4-dehydro-beta-L-rhamnose (R06514, EC 5.1.3.13). Catalysed by dTDP-4-dehydrorhamnose 3,5-epimerase/reductase: E5206_08480.
Step 4: dTDP-4-dehydro-beta-L-rhamnose <=> dTDP-L-rhamnose. dTDP-L-rhamnose + NADP+ <=> dTDP-4-dehydro-beta-L-rhamnose + NADPH + H+ (R02777, EC 1.1.1.133). Catalysed by dTDP-4-dehydrorhamnose 3,5-epimerase/reductase: E5206_08480.

## Reaction sequence 7
Step 1: L-Serine <=> O-Acetyl-L-serine. L-Serine + Acetyl-CoA <=> O-Acetyl-L-serine + CoA (R00586, EC 2.3.1.30). Catalysed by serine O-acetyltransferase: cysE (E5206_10320).
Step 2: O-Acetyl-L-serine + Hydrogen sulfide <=> L-Cysteine. O-Acetyl-L-serine + Hydrogen sulfide <=> L-Cysteine + Acetate (R00897, EC 2.5.1.47). Catalysed by cysteine synthase: E5206_08710, cysK (E5206_10325).

## Reaction sequence 8 (genes listed for only part of it)
Step 1: L-Glutamate <=> L-Glutamyl-tRNA(Glu). tRNA(Glu) + L-Glutamate + ATP <=> L-Glutamyl-tRNA(Glu) + Diphosphate + AMP (R05578, EC 6.1.1.17). Catalysed by glutamyl-tRNA synthetase: E5206_03875, E5206_09700.
Step 2: L-Glutamyl-tRNA(Glu) <=> (S)-4-Amino-5-oxopentanoate. Reaction R04109. No gene is listed for this step.
Step 3: (S)-4-Amino-5-oxopentanoate <=> 5-Aminolevulinate. 5-Aminolevulinate <=> (S)-4-Amino-5-oxopentanoate (R02272, EC 5.4.3.8). Catalysed by glutamate-1-semialdehyde 2,1-aminomutase: hemL (E5206_08070).
Step 4: 5-Aminolevulinate <=> Porphobilinogen. 2 5-Aminolevulinate <=> Porphobilinogen + 2 H2O (R00036, EC 4.2.1.24). Catalysed by porphobilinogen synthase: hemB (E5206_08060).
Step 5: Porphobilinogen <=> Hydroxymethylbilane. 4 Porphobilinogen + H2O <=> Hydroxymethylbilane + 4 Ammonia (R00084, EC 2.5.1.61). Catalysed by hydroxymethylbilane synthase: hemC (E5206_08050).
Step 6: Hydroxymethylbilane <=> Uroporphyrinogen III. Hydroxymethylbilane <=> Uroporphyrinogen III + H2O (R03165, EC 4.2.1.75). Catalysed by uroporphyrinogen-III synthase: E5206_08055, E5206_17090.
Step 7: Uroporphyrinogen III <=> Coproporphyrinogen III. Uroporphyrinogen III <=> Coproporphyrinogen III + 4 CO2 (R03197, EC 4.1.1.37). Catalysed by uroporphyrinogen decarboxylase: hemE (E5206_08025).
Step 8: Coproporphyrinogen III <=> Protoporphyrinogen IX. Reaction R03220 or R06895. No gene is listed for this step.
Step 9: Protoporphyrinogen IX <=> Protoporphyrin. Protoporphyrinogen IX + 3 Oxygen <=> Protoporphyrin + 3 Hydrogen peroxide (R03222, EC 1.3.3.4). Catalysed by protoporphyrinogen/coproporphyrinogen III oxidase: hemG (E5206_08030). Alternatively: Protoporphyrinogen IX + 3 Quinone <=> Protoporphyrin + 3 Hydroquinone (R09489, EC 1.3.5.3). Catalysed by menaquinone-dependent protoporphyrinogen oxidase: E5206_11165, E5206_17045.
Step 10: Protoporphyrin <=> Heme. Protoporphyrin + Fe2+ <=> Heme + 2 H+ (R00310, EC 4.98.1.1). Catalysed by protoporphyrin/coproporphyrin ferrochelatase: E5206_08045.

## Reaction sequence 9 (genes listed for only part of it)
Step 1: GTP <=> 2,5-Diamino-6-(5-phospho-D-ribosylamino)pyrimidin-4(3H)-one. GTP + 4 H2O <=> Formate + 2,5-Diamino-6-(5-phospho-D-ribosylamino)pyrimidin-4(3H)-one + 2 Orthophosphate (R00425, EC 3.5.4.25). Catalysed by GTP cyclohydrolase II: ribA (E5206_15055).
Step 2: 2,5-Diamino-6-(5-phospho-D-ribosylamino)pyrimidin-4(3H)-one <=> 5-Amino-6-(5'-phosphoribosylamino)uracil. 2,5-Diamino-6-(5-phospho-D-ribosylamino)pyrimidin-4(3H)-one + H2O <=> 5-Amino-6-(5'-phosphoribosylamino)uracil + Ammonia (R03459, EC 3.5.4.26). Catalysed by diaminohydroxyphosphoribosylaminopyrimidine deaminase / 5-amino-6-(5-phosphoribosylamino)uracil reductase: ribD (E5206_15070).
Step 3: 5-Amino-6-(5'-phosphoribosylamino)uracil <=> 5-Amino-6-(5'-phospho-D-ribitylamino)uracil. 5-Amino-6-(5'-phospho-D-ribitylamino)uracil + NADP+ <=> 5-Amino-6-(5'-phosphoribosylamino)uracil + NADPH + H+ (R03458, EC 1.1.1.193). Catalysed by diaminohydroxyphosphoribosylaminopyrimidine deaminase / 5-amino-6-(5-phosphoribosylamino)uracil reductase: ribD.
Step 4: 5-Amino-6-(5'-phospho-D-ribitylamino)uracil <=> 5-Amino-6-(1-D-ribitylamino)uracil. Reaction R07280. No gene is listed for this step.
Step 5: New starting compound: D-Ribulose 5-phosphate <=> L-3,4-Dihydroxybutan-2-one 4-phosphate. D-Ribulose 5-phosphate <=> L-3,4-Dihydroxybutan-2-one 4-phosphate + Formate (R07281, EC 4.1.99.12). Catalysed by 3,4-dihydroxy 2-butanone 4-phosphate synthase: ribB (E5206_15060).
Step 6: 5-Amino-6-(1-D-ribitylamino)uracil + L-3,4-Dihydroxybutan-2-one 4-phosphate <=> 6,7-Dimethyl-8-(D-ribityl)lumazine. 5-Amino-6-(1-D-ribitylamino)uracil + L-3,4-Dihydroxybutan-2-one 4-phosphate <=> 6,7-Dimethyl-8-(D-ribityl)lumazine + 2 H2O + Orthophosphate (R04457, EC 2.5.1.78). Catalysed by 6,7-dimethyl-8-ribityllumazine synthase: E5206_15050.
Step 7: 6,7-Dimethyl-8-(D-ribityl)lumazine <=> Riboflavin. 2 6,7-Dimethyl-8-(D-ribityl)lumazine <=> Riboflavin + 5-Amino-6-(1-D-ribitylamino)uracil (R00066, EC 2.5.1.9). Catalysed by riboflavin synthase: E5206_15065.
Step 8: Riboflavin <=> FMN. ATP + Riboflavin <=> ADP + FMN (R00549, EC 2.7.1.26). Catalysed by riboflavin kinase / FMN adenylyltransferase: E5206_16360.
Step 9: FMN <=> FAD. ATP + FMN <=> Diphosphate + FAD (R00161, EC 2.7.7.2). Catalysed by riboflavin kinase / FMN adenylyltransferase: E5206_16360.

## Reaction sequence 10 (genes listed for only part of it)
Step 1: D-Glyceraldehyde 3-phosphate + Pyruvate <=> 1-Deoxy-D-xylulose 5-phosphate. Pyruvate + D-Glyceraldehyde 3-phosphate <=> 1-Deoxy-D-xylulose 5-phosphate + CO2 (R05636, EC 2.2.1.7). Catalysed by 1-deoxy-D-xylulose-5-phosphate synthase: dxs (E5206_15235).
Step 2: 1-Deoxy-D-xylulose 5-phosphate <=> 2-C-Methyl-D-erythritol 4-phosphate. 2-C-Methyl-D-erythritol 4-phosphate + NADP+ <=> 1-Deoxy-D-xylulose 5-phosphate + NADPH + H+ (R05688, EC 1.1.1.267). Catalysed by 1-deoxy-D-xylulose-5-phosphate reductoisomerase: E5206_16525.
Step 3: 2-C-Methyl-D-erythritol 4-phosphate <=> 4-(Cytidine 5'-diphospho)-2-C-methyl-D-erythritol. 2-C-Methyl-D-erythritol 4-phosphate + CTP <=> 4-(Cytidine 5'-diphospho)-2-C-methyl-D-erythritol + Diphosphate (R05633, EC 2.7.7.60). Catalysed by 2-C-methyl-D-erythritol 4-phosphate cytidylyltransferase: ispD (E5206_19105).
Step 4: 4-(Cytidine 5'-diphospho)-2-C-methyl-D-erythritol <=> 2-Phospho-4-(cytidine 5'-diphospho)-2-C-methyl-D-erythritol. 4-(Cytidine 5'-diphospho)-2-C-methyl-D-erythritol + ATP <=> 2-Phospho-4-(cytidine 5'-diphospho)-2-C-methyl-D-erythritol + ADP (R05634, EC 2.7.1.148). Catalysed by 4-diphosphocytidyl-2-C-methyl-D-erythritol kinase: E5206_17250.
Step 5: 2-Phospho-4-(cytidine 5'-diphospho)-2-C-methyl-D-erythritol <=> 2-C-Methyl-D-erythritol 2,4-cyclodiphosphate. 2-Phospho-4-(cytidine 5'-diphospho)-2-C-methyl-D-erythritol <=> 2-C-Methyl-D-erythritol 2,4-cyclodiphosphate + CMP (R05637, EC 4.6.1.12). Catalysed by 2-C-methyl-D-erythritol 2,4-cyclodiphosphate synthase: E5206_19100.
Step 6: 2-C-Methyl-D-erythritol 2,4-cyclodiphosphate <=> 1-Hydroxy-2-methyl-2-butenyl 4-diphosphate. 2-C-Methyl-D-erythritol 2,4-cyclodiphosphate + 2 Reduced ferredoxin <=> 1-Hydroxy-2-methyl-2-butenyl 4-diphosphate + H2O + 2 Oxidized ferredoxin (R08689, EC 1.17.7.1). Catalysed by (E)-4-hydroxy-3-methylbut-2-enyl-diphosphate synthase: ispG (E5206_16500). Alternatively: 1-Hydroxy-2-methyl-2-butenyl 4-diphosphate + H2O + Oxidized flavodoxin <=> 2-C-Methyl-D-erythritol 2,4-cyclodiphosphate + Reduced flavodoxin (R10859, EC 1.17.7.3). Catalysed by (E)-4-hydroxy-3-methylbut-2-enyl-diphosphate synthase: ispG.
Step 7: 1-Hydroxy-2-methyl-2-butenyl 4-diphosphate <=> Isopentenyl diphosphate. 1-Hydroxy-2-methyl-2-butenyl 4-diphosphate + 2 Reduced ferredoxin + 2 H+ <=> Isopentenyl diphosphate + 2 Oxidized ferredoxin + H2O (R05884, EC 1.17.7.4). Catalysed by 4-hydroxy-3-methylbut-2-en-1-yl diphosphate reductase: E5206_07710.
Step 8: Isopentenyl diphosphate <=> Dimethylallyl diphosphate. Reaction R01123. No gene is listed for this step.

## Reaction sequence 11 (genes listed for only part of it)
Step 1: L-Aspartate <=> 4-Phospho-L-aspartate. Reaction R00480 (E5206_00825), as in step 1 of reaction sequence 4.
Step 2: 4-Phospho-L-aspartate <=> L-Aspartate 4-semialdehyde. Reaction R02291 (asd), as in step 2 of reaction sequence 4.
Step 3: L-Aspartate 4-semialdehyde <=> (2S,4S)-4-Hydroxy-2,3,4,5-tetrahydrodipicolinate. L-Aspartate 4-semialdehyde + Pyruvate <=> (2S,4S)-4-Hydroxy-2,3,4,5-tetrahydrodipicolinate + H2O (R10147, EC 4.3.3.7). Catalysed by 4-hydroxy-tetrahydrodipicolinate synthase: E5206_02825, E5206_16265.
Step 4: (2S,4S)-4-Hydroxy-2,3,4,5-tetrahydrodipicolinate <=> 2,3,4,5-Tetrahydrodipicolinate. 2,3,4,5-Tetrahydrodipicolinate + NAD+ + H2O <=> (2S,4S)-4-Hydroxy-2,3,4,5-tetrahydrodipicolinate + NADH + H+ (R04198, EC 1.17.1.8). Catalysed by 4-hydroxy-tetrahydrodipicolinate reductase: E5206_16290. Alternatively: 2,3,4,5-Tetrahydrodipicolinate + NADP+ + H2O <=> (2S,4S)-4-Hydroxy-2,3,4,5-tetrahydrodipicolinate + NADPH + H+ (R04199, EC 1.17.1.8). Catalysed by 4-hydroxy-tetrahydrodipicolinate reductase: E5206_16290.
Step 5: 2,3,4,5-Tetrahydrodipicolinate <=> LL-2,6-Diaminoheptanedioate. Reaction R07613. No gene is listed for this step.
Step 6: LL-2,6-Diaminoheptanedioate <=> meso-2,6-Diaminoheptanedioate (R02735, EC 5.1.1.7). Catalysed by diaminopimelate epimerase: E5206_16205.
Step 7: meso-2,6-Diaminoheptanedioate <=> L-Lysine. meso-2,6-Diaminoheptanedioate <=> L-Lysine + CO2 (R00451, EC 4.1.1.20). Catalysed by diaminopimelate decarboxylase: E5206_08795.

## Reaction sequence 12 (genes listed for only part of it)
Step 1: Chorismate <=> Isochorismate (R01717, EC 5.4.4.2). Catalysed by menaquinone-specific isochorismate synthase: E5206_06335.
Step 2: Isochorismate <=> 2-Succinyl-5-enolpyruvyl-6-hydroxy-3-cyclohexene-1-carboxylate. Isochorismate + 2-Oxoglutarate <=> 2-Succinyl-5-enolpyruvyl-6-hydroxy-3-cyclohexene-1-carboxylate + CO2 (R08165, EC 2.2.1.9). Catalysed by 2-succinyl-5-enolpyruvyl-6-hydroxy-3-cyclohexene-1-carboxylate synthase: menD (E5206_06310).
Step 3: 2-Succinyl-5-enolpyruvyl-6-hydroxy-3-cyclohexene-1-carboxylate <=> (1R,6R)-6-Hydroxy-2-succinylcyclohexa-2,4-diene-1-carboxylate. Reaction R08166. No gene is listed for this step.
Step 4: (1R,6R)-6-Hydroxy-2-succinylcyclohexa-2,4-diene-1-carboxylate <=> 2-Succinylbenzoate. 2-Succinylbenzoate + H2O <=> (1R,6R)-6-Hydroxy-2-succinylcyclohexa-2,4-diene-1-carboxylate (R04031, EC 4.2.1.113). Catalysed by o-succinylbenzoate synthase: E5206_06290.
Step 5: 2-Succinylbenzoate <=> 2-Succinylbenzoyl-CoA. ATP + 2-Succinylbenzoate + CoA <=> AMP + Diphosphate + 2-Succinylbenzoyl-CoA (R04030, EC 6.2.1.26). Catalysed by o-succinylbenzoate---CoA ligase: E5206_05855.
Step 6: 2-Succinylbenzoyl-CoA <=> 1,4-Dihydroxy-2-naphthoyl-CoA. 2-Succinylbenzoyl-CoA <=> 1,4-Dihydroxy-2-naphthoyl-CoA + H2O (R07263, EC 4.1.3.36). Catalysed by naphthoate synthase: E5206_05860.
Step 7: 1,4-Dihydroxy-2-naphthoyl-CoA <=> 1,4-Dihydroxy-2-naphthoate. Reaction R07262. No gene is listed for this step.
Step 8: 1,4-Dihydroxy-2-naphthoate + all-trans-Polyprenyl diphosphate <=> Demethylmenaquinol. all-trans-Polyprenyl diphosphate + 1,4-Dihydroxy-2-naphthoate <=> Demethylmenaquinol + Diphosphate + CO2 (R10757, EC 2.5.1.74). Catalysed by 1,4-dihydroxy-2-naphthoate polyprenyltransferase: E5206_05850.
Step 9: Demethylmenaquinol <=> Menaquinol. Demethylmenaquinol + S-Adenosyl-L-methionine <=> Menaquinol + S-Adenosyl-L-homocysteine (R09736, EC 2.1.1.163). Catalysed by demethylmenaquinone methyltransferase / 2-methoxy-6-polyprenyl-1,4-benzoquinol methylase: E5206_06340.

## Reaction sequence 13 (genes listed for only part of it)
Step 1: L-Glutamyl-tRNA(Glu) <=> (S)-4-Amino-5-oxopentanoate. Reaction R04109. No gene is listed for this step.
Step 2: (S)-4-Amino-5-oxopentanoate <=> 5-Aminolevulinate. Reaction R02272 (hemL), as in step 3 of reaction sequence 8.
Step 3: 5-Aminolevulinate <=> Porphobilinogen. Reaction R00036 (hemB), as in step 4 of reaction sequence 8.
Step 4: Porphobilinogen <=> Hydroxymethylbilane. Reaction R00084 (hemC), as in step 5 of reaction sequence 8.
Step 5: Hydroxymethylbilane <=> Uroporphyrinogen III. Reaction R03165 (E5206_08055, E5206_17090), as in step 6 of reaction sequence 8.
Step 6: Uroporphyrinogen III <=> Precorrin 2. 2 S-Adenosyl-L-methionine + Uroporphyrinogen III <=> 2 S-Adenosyl-L-homocysteine + Precorrin 2 (R03194, EC 2.1.1.107). Catalysed by uroporphyrin-III C-methyltransferase / precorrin-2 dehydrogenase / sirohydrochlorin ferrochelatase: cobA (E5206_06420); uroporphyrin-III C-methyltransferase: cobA (E5206_17085).
Step 7: Precorrin 2 <=> Sirohydrochlorin. Precorrin 2 + NAD+ <=> Sirohydrochlorin + NADH + H+ (R03947, EC 1.3.1.76). Catalysed by uroporphyrin-III C-methyltransferase / precorrin-2 dehydrogenase / sirohydrochlorin ferrochelatase: cobA.
Step 8: Sirohydrochlorin <=> Siroheme. Siroheme + 2 H+ <=> Fe2+ + Sirohydrochlorin (R02864, EC 4.99.1.4). Catalysed by uroporphyrin-III C-methyltransferase / precorrin-2 dehydrogenase / sirohydrochlorin ferrochelatase: cobA.

## Reaction sequence 14
Step 1: Chorismate <=> Anthranilate. Chorismate + Ammonia <=> Anthranilate + Pyruvate + H2O (R00985, EC 4.1.3.27). Catalysed by anthranilate synthase component I: E5206_15020. Alternatively: Chorismate + L-Glutamine <=> Anthranilate + Pyruvate + L-Glutamate (R00986, EC 4.1.3.27). Catalysed by anthranilate synthase component I: E5206_15020.
Step 2: Anthranilate <=> N-(5-Phospho-D-ribosyl)anthranilate. N-(5-Phospho-D-ribosyl)anthranilate + Diphosphate <=> Anthranilate + 5-Phospho-alpha-D-ribose 1-diphosphate (R01073, EC 2.4.2.18). Catalysed by anthranilate phosphoribosyltransferase: trpD (E5206_12170).
Step 3: N-(5-Phospho-D-ribosyl)anthranilate <=> 1-(2-Carboxyphenylamino)-1-deoxy-D-ribulose 5-phosphate (R03509, EC 5.3.1.24). Catalysed by phosphoribosylanthranilate isomerase: E5206_04940; phosphoribosyl isomerase A: priA.
Step 4: 1-(2-Carboxyphenylamino)-1-deoxy-D-ribulose 5-phosphate <=> Indoleglycerol phosphate. 1-(2-Carboxyphenylamino)-1-deoxy-D-ribulose 5-phosphate <=> Indoleglycerol phosphate + CO2 + H2O (R03508, EC 4.1.1.48). Catalysed by indole-3-glycerol phosphate synthase: trpC (E5206_15005).
Step 5: Indoleglycerol phosphate <=> L-Tryptophan. L-Serine + Indoleglycerol phosphate <=> L-Tryptophan + D-Glyceraldehyde 3-phosphate + H2O (R02722, EC 4.2.1.20). Catalysed by tryptophan synthase alpha chain: E5206_14995; tryptophan synthase beta chain: trpB (E5206_15000).

## Reaction sequence 15 (genes listed for only part of it)
Step 1: Acetyl-CoA + Oxaloacetate <=> Citrate. Citrate + CoA <=> Acetyl-CoA + H2O + Oxaloacetate (R00351, EC 2.3.3.1, 2.3.3.5). Catalysed by citrate synthase: E5206_07805; 2-methylcitrate synthase: E5206_15810.
Step 2: Citrate <=> cis-Aconitate. Citrate <=> cis-Aconitate + H2O (R01325, EC 4.2.1.3). Catalysed by aconitate hydratase A / 2-methylisocitrate dehydratase: E5206_14320, E5206_15240.
Step 3: cis-Aconitate <=> Isocitrate. Isocitrate <=> cis-Aconitate + H2O (R01900, EC 4.2.1.3). Catalysed by aconitate hydratase A / 2-methylisocitrate dehydratase: E5206_14320, E5206_15240.
Step 4: Isocitrate <=> Glyoxylate. Isocitrate <=> Succinate + Glyoxylate (R00479, EC 4.1.3.1). Catalysed by isocitrate/methylisocitrate lyase: aceA (E5206_00725).
Step 5: Acetyl-CoA + Glyoxylate <=> (S)-Malate. (S)-Malate + CoA <=> Acetyl-CoA + H2O + Glyoxylate (R00472, EC 2.3.3.9). Catalysed by malate synthase: E5206_00730.
Step 6: (S)-Malate <=> Oxaloacetate. Reaction R00342. No gene is listed for this step.

## Reaction sequence 16 (genes listed for only part of it)
Step 1: D-Glucose 1-phosphate <=> ADP-glucose. ATP + D-Glucose 1-phosphate <=> Diphosphate + ADP-glucose (R00948, EC 2.7.7.27). Catalysed by glucose-1-phosphate adenylyltransferase: glgC (E5206_12830).
Step 2: ADP-glucose <=> Amylose. Reaction R02421. No gene is listed for this step.
Step 3: Amylose <=> Starch (R02110, EC 2.4.1.18). Catalysed by 1,4-alpha-glucan branching enzyme: E5206_19045.
Step 4: Starch <=> Maltodextrin. Starch + n H2O <=> (n+1) Maltodextrin (R11261, EC 3.2.1.68). Catalysed by isoamylase: glgX (E5206_07335).

This pathway is Biosynthesis of secondary metabolites - Arthrobacter sp. PAMC25564.
KEGG pathway artp01110
Class: Pathway map
